One subsystem of Roseibacterium-elongatum (paromita98/RECONSTRUCTION-OF-GENOME-SCALE-METABOLIC-MODEL), a genome-scale metabolic model of Roseicyclus elongatus: 11 reactions and 15 genes.

- 2-Oxoglutarate + L-Leucine <-> L-Glutamate + 4MOP in the cytosol. L-Leucine:2-oxoglutarate aminotransferase (EC 2.6.1.42), encoded by NZ_CP004372_1_1203467_1204297.
- 2-Oxoglutarate + L-Valine <-> L-Glutamate + 3-Methyl-2-oxobutanoate in the cytosol. L-Valine:2-oxoglutarate aminotransferase (EC 2.6.1.42), encoded by NZ_CP004372_1_1203467_1204297.
- 2-Oxoglutarate + L-Isoleucine <-> L-Glutamate + 3MOP in the cytosol. L-Isoleucine:2-oxoglutarate aminotransferase (EC 2.6.1.42), encoded by NZ_CP004372_1_1203467_1204297.
- NAD + CoA + 3MOP -> CO2 + NADH + 2-Methylbutyryl-CoA in the cytosol. (S)-3-methyl-2-oxopentanoate:NAD+ 2-oxidoreductase (CoA-methylbutanoylating) (EC 1.2.1.25), encoded by NZ_CP004372_1_2116020_2115061 or NZ_CP004372_1_2373350_2372394 or NZ_CP004372_1_3539728_3538763.
- NAD + CoA + 3-Methyl-2-oxobutanoate -> CO2 + NADH + Isobutyryl-CoA in the cytosol. 3-methyl-2-oxobutanoate:NAD+ oxidoreductase (CoA-mehtylpropanoylating) (EC 1.2.1.25), encoded by NZ_CP004372_1_2116020_2115061 or NZ_CP004372_1_2373350_2372394 or NZ_CP004372_1_3539728_3538763.
- NAD + CoA + 4MOP -> CO2 + NADH + Isovaleryl-CoA in the cytosol. 4-methyl-2-oxopentanoate:NAD+ oxidoreductase (CoA-mehtylpropanoylating) (EC 1.2.1.25), encoded by NZ_CP004372_1_2116020_2115061 or NZ_CP004372_1_2373350_2372394 or NZ_CP004372_1_3539728_3538763.
- H+ + FAD + Isovaleryl-CoA -> FADH2 + Dimethylacryloyl-CoA in the cytosol. 3-Methylbutanoyl-CoA:(acceptor) 2,3-oxidoreductase (EC 1.3.8.4), encoded by (NZ_CP004372_1_185676_184528 or NZ_CP004372_1_2983971_2985110) and NZ_CP004372_1_2204141_2203095.
- ATP + H2CO3 + Dimethylacryloyl-CoA -> Phosphate + H+ + ADP + 3-Methylglutaconyl-CoA in the cytosol. 3-Methylcrotonoyl-CoA:carbon-dioxide ligase (ADP-forming) (EC 6.4.1.4), encoded by (NZ_CP004372_1_181978_180032 or NZ_CP004372_1_3246510_3247841 or NZ_CP004372_1_3317884_3319254) and (NZ_CP004372_1_184144_182570 or NZ_CP004372_1_273565_272096).
- HMG-CoA <-> H2O + 3-Methylglutaconyl-CoA in the cytosol. (S)-3-Hydroxy-3-methylglutaryl-CoA hydro-lyase (trans-3-methylglutaconyl-CoA-forming) (EC 4.2.1.18), encoded by NZ_CP004372_1_178493_177726.
- HMG-CoA -> Acetyl-CoA + Acetoacetate in the cytosol. (S)-3-hydroxy-3-methylglutaryl-CoA acetoacetate-lyase (acetyl-CoA-forming) (EC 4.1.3.4), encoded by NZ_CP004372_1_179374_178559 or NZ_CP004372_1_2137952_2137080.
- 3-Hydroxy-3-(4-methylpent-3-en-1-yl)glutaryl-CoA <-> Acetate + 7-Methyl-3-oxo-6-octenoyl-CoA in the cytosol. 3-hydroxy-3-(4-methylpent-3-en-1-yl)glutaryl-CoA acetate-lyase (7-methyl-3-oxooct-6-enoyl-CoA-forming) (EC 4.1.3.4), encoded by NZ_CP004372_1_179374_178559 or NZ_CP004372_1_2137952_2137080.

Subsystem: L-leucine degradation I